Tyrosine, Tryptophan, and Phenylalanine Metabolism in an organism or community that the file does not name
Subsystem of SRR9222117.asm1 (Gibbons-Lab/2021_microbiome_course_data), a genome-scale metabolic model of an organism or community that the file does not name. It holds 19 reactions and 13 genes.
The model file names no subsystems; reactions are grouped by the subsystem or pathway that their identifiers have in BiGG, VMH, KEGG or MetaCyc, so a group may be only a fragment of its pathway.

- D-Erythrose 4-phosphate + H2O + Phosphoenolpyruvate -> 2-Dehydro-3-deoxy-D-arabino-heptonate 7-phosphate + Phosphate in the cytosol. 3-deoxy-D-arabino-heptulosonate 7-phosphate synthetase (EC 2.5.1.54), encoded by k141_115_46.
- 2-Dehydro-3-deoxy-D-arabino-heptonate 7-phosphate -> 3-Dehydroquinate + Phosphate in the cytosol. 3-dehydroquinate synthase (EC 4.2.3.4), encoded by k141_115_98 or k141_20_16.
- 3-Dehydroquinate -> 3-Dehydroshikimate + H2O in the cytosol. 3-dehydroquinate dehydratase, irreversible (EC 4.2.1.10), encoded by k141_115_169 or k141_115_98 or k141_67_17.
- 3-Dehydroshikimate + H+ + NADPH <-> NADP+ + Shikimate in the cytosol. Shikimate dehydrogenase (EC 1.1.1.25, 1.1.1.282), encoded by k141_115_98 or k141_87_20.
- ATP + Shikimate -> ADP + H+ + Shikimate 5-phosphate in the cytosol. Shikimate kinase (EC 2.7.1.71), encoded by k141_115_98 or k141_20_16.
- Phosphoenolpyruvate + Shikimate 5-phosphate <-> 5-O-(1-Carboxyvinyl)-3-phosphoshikimate + Phosphate in the cytosol. 3-phosphoshikimate 1-carboxyvinyltransferase (EC 2.5.1.19), encoded by k141_115_97 or k141_115_98.
- 5-O-(1-Carboxyvinyl)-3-phosphoshikimate -> Chorismate + Phosphate in the cytosol. Chorismate synthase (EC 4.2.3.5), encoded by k141_115_99.
- Chorismate -> Prephenate in the cytosol. Chorismate mutase (EC 5.4.99.5), encoded by k141_115_46.
- NAD+ + Prephenate -> 3-(4-Hydroxyphenyl)pyruvate + CO2 + NADH in the cytosol. Prephenate dehydrogenase (EC 1.3.1.12), encoded by k141_115_97.
- 2-Oxoglutarate + L-Tyrosine <-> 3-(4-Hydroxyphenyl)pyruvate + L-Glutamate in the cytosol. Tyrosine transaminase (EC 2.6.1.1, 2.6.1.5, 2.6.1.57, 2.6.1.9), encoded by k141_149_151 or k141_157_22 or k141_7_156 or k141_89_15.
- 3-(4-Hydroxyphenyl)pyruvate + L-Glutamate -> 2-Oxoglutarate + L-Tyrosine in the cytosol. Tyrosine transaminase  irreversible (EC 2.6.1.1, 2.6.1.5, 2.6.1.57, 2.6.1.9), encoded by k141_149_151 or k141_7_48.
- 2-Oxoglutarate + L-Phenylalanine <-> L-Glutamate + Phenylpyruvate in the cytosol. Phenylalanine transaminase (EC 2.6.1.1, 2.6.1.5, 2.6.1.57, 2.6.1.9), encoded by k141_149_151 or k141_157_22 or k141_7_156 or k141_7_48 or k141_89_15.
- H+ + Prephenate -> CO2 + H2O + Phenylpyruvate in the cytosol. Prephenate dehydratase (EC 4.2.1.51, 4.2.1.91), encoded by k141_115_46.
- Chorismate + L-Glutamine -> Anthranilate + L-Glutamate + H+ + Pyruvate in the cytosol. Anthranilate synthase (EC 4.1.3.27), no gene assigned.
- Anthranilate + 5-Phospho-alpha-D-ribose 1-diphosphate -> Diphosphate + N-(5-Phospho-D-ribosyl)anthranilate in the cytosol. Anthranilate phosphoribosyltransferase (EC 2.4.2.18), no gene assigned.
- N-(5-Phospho-D-ribosyl)anthranilate -> 1-(2-Carboxyphenylamino)-1-deoxy-D-ribulose 5-phosphate in the cytosol. Phosphoribosylanthranilate isomerase (irreversible) (EC 5.3.1.24), no gene assigned.
- 1-(2-Carboxyphenylamino)-1-deoxy-D-ribulose 5-phosphate + H+ -> C'-(3-Indolyl)-glycerol 3-phosphate + CO2 + H2O in the cytosol. Indole-3-glycerol-phosphate synthase (EC 4.1.1.48), no gene assigned.
- C'-(3-Indolyl)-glycerol 3-phosphate + L-Serine -> Glyceraldehyde 3-phosphate + H2O + L-Tryptophan in the cytosol. Tryptophan synthase (indoleglycerol phosphate) (EC 4.2.1.20), no gene assigned.
- H+ + Indolepyruvate <-> CO2 + Indole 3 acetaldehyde in the cytosol. Indole 3 pyruvate decarboxylase (EC 4.1.1.43, 4.1.1.74), no gene assigned.